Pathway: Non-homologous end-joining - Rhizobium sp. SRDI969
KEGG pathway rhis03450
Organism: Rhizobium sp. SRDI969 (Prokaryotes > Bacteria > Alphaproteobacteria > Rhizobium)
Genes are placed on KEGG's reference pathway by orthology. The organism may not use every step.
Only part of this genome's gene assignments is listed here.
Class: Genetic Information Processing > Replication and repair

[Genes]
* ligD (N2A41_04495): bifunctional non-homologous end joining protein LigD [K01971; EC 6.5.1.1]
* ligD (N2A41_24600): bifunctional non-homologous end joining protein LigD [K01971; EC 6.5.1.1]
* ligD (N2A41_25800): bifunctional non-homologous end joining protein LigD [K01971; EC 6.5.1.1]
* ligD (N2A41_29555): bifunctional non-homologous end joining protein LigD [K01971; EC 6.5.1.1]
* ligD (N2A41_30585): bifunctional non-homologous end joining protein LigD [K01971; EC 6.5.1.1]
